Fatty acid activation in an organism or community that the file does not name
Subsystem of CP070982 (sDiegoMart/coralme), a genome-scale metabolic model of an organism or community that the file does not name. It holds 3 reactions and 4 genes.
The model file names no subsystems; reactions are grouped by the subsystem or pathway that their identifiers have in BiGG, VMH, KEGG or MetaCyc, so a group may be only a fragment of its pathway.

reaction | equation | compartment | EC | gene rule | PMID
FACOAL160: Fatty acid  CoA ligase  hexadecanoate | ATP + CoA + Hexadecanoate (n-C16:0) → AMP + Diphosphate + Palmitoyl-CoA (n-C16:0CoA) | cytosol | 6.2.1.3, 6.2.1.- | G_PA14_21370 or G_PA14_21340 or G_PA14_31470 or G_PA14_13110 | -
FACOAL161: Fatty acid  CoA ligase  hexadecenoate | ATP + CoA + Hexadecenoate (n-C16:1) → AMP + Diphosphate + Hexadecenoyl-CoA (n-C16:1CoA) | cytosol | 6.2.1.-, 6.2.1.3 | G_PA14_21370 or G_PA14_21340 or G_PA14_31470 or G_PA14_13110 | -
FACOAL181: Fatty acid  CoA ligase  octadecenoate | ATP + CoA + Octadecenoate (n-C18:1) → AMP + Diphosphate + Octadecenoyl-CoA (n-C18:1CoA) | cytosol | 6.2.1.-, 6.2.1.3 | G_PA14_21370 or G_PA14_21340 or G_PA14_31470 or G_PA14_13110 | -

Genes: G_PA14_21370, G_PA14_21340, G_PA14_31470, G_PA14_13110